tRNA charging in an organism or community that the file does not name
Subsystem of filtered-Reactions.tbl (DriesClose/Validation-PaRMMoSaHN), a genome-scale metabolic model of an organism or community that the file does not name. It holds 19 reactions and 22 genes.

1. L-Tyrosine:tRNA(Tyr) ligase (AMP-forming), EC 6.1.1.1
   ATP + L-Tyrosine + tRNA(Tyr) <=> H+ + AMP + PPi + L-Tyrosyl-tRNA(Tyr)  (cytosol)
   Genes: OCPOBL_06105
   KEGG R02918; MetaNetX MNXR105001

2. L-Alanine:tRNA(Ala) ligase (AMP-forming), EC 6.1.1.7
   ATP + L-Alanine + tRNA(Ala) <=> H+ + AMP + PPi + L-Alanyl-tRNA  (cytosol)
   Genes: OCPOBL_05795
   KEGG R03038; MetaNetX MNXR107903

3. L-Arginine:tRNA(Arg) ligase (AMP-forming), EC 6.1.1.19
   ATP + L-Arginine + tRNA(Arg) <=> H+ + AMP + PPi + L-Arginyl-tRNA  (cytosol)
   Genes: OCPOBL_10705
   KEGG R03646; MetaNetX MNXR95950

4. L-Asparagine:tRNA(Asn) ligase (AMP-forming), EC 6.1.1.22
   ATP + L-Asparagine + tRNA(Asn) <=> H+ + AMP + PPi + Asn-tRNA(Asn)  (cytosol)
   Genes: OCPOBL_18740
   KEGG R03648; MetaNetX MNXR96064

5. L-Cysteine:tRNA(Cys) ligase (AMP-forming), EC 6.1.1.16
   ATP + L-Cysteine + tRNA(Cys) <=> H+ + AMP + PPi + L-Cysteinyl-tRNA(Cys)  (cytosol)
   Genes: OCPOBL_28555
   KEGG R03650; MetaNetX MNXR97018

6. L-Glutamine:tRNA(Gln) ligase (AMP-forming), EC 6.1.1.18
   ATP + L-Glutamine + tRNA(Gln) <=> H+ + AMP + PPi + Gln-tRNA(Gln)  (cytosol)
   Genes: OCPOBL_11020
   KEGG R03652; MetaNetX MNXR100257

7. Glycine:tRNA(Gly) ligase (AMP-forming), EC 6.1.1.14
   ATP + Glycine + tRNA(Gly) => H+ + AMP + PPi + Glycyl-tRNA(Gly)  (cytosol)
   Genes: OCPOBL_02605
   KEGG R03654; MetaNetX MNXR100365

8. L-Isoleucine:tRNA(Ile) ligase (AMP-forming), EC 6.1.1.5
   ATP + L-Isoleucine + tRNA(Ile) => H+ + AMP + PPi + L-Isoleucyl-tRNA(Ile)  (cytosol)
   Genes: OCPOBL_18580 or OCPOBL_24420
   KEGG R03656; MetaNetX MNXR100820

9. L-Leucine:tRNA(Leu) ligase (AMP-forming), EC 6.1.1.4
   ATP + L-Leucine + tRNA(Leu) <=> H+ + AMP + PPi + L-Leucyl-tRNA  (cytosol)
   Genes: OCPOBL_08615
   KEGG R03657; MetaNetX MNXR101053

10. L-Methionine:tRNAMet ligase (AMP-forming), EC 6.1.1.10
   ATP + L-Methionine + tRNA(Met) <=> H+ + AMP + PPi + L-Methionyl-tRNA  (cytosol)
   Genes: OCPOBL_17960
   KEGG R03659; MetaNetX MNXR101488

11. L-Phenylalanine:tRNA(Ala) ligase (AMP-forming), EC 6.1.1.20
   ATP + L-Phenylalanine + tRNA(Phe) <=> H+ + AMP + PPi + L-Phenylalanyl-tRNA(Phe)  (cytosol)
   Genes: OCPOBL_09600 and OCPOBL_09605
   KEGG R03660; MetaNetX MNXR102634

12. L-Proline:tRNA(Pro) ligase (AMP-forming), EC 6.1.1.15
   ATP + L-Proline + tRNA(Pro) <=> 2 H+ + AMP + PPi + L-Prolyl-tRNA(Pro)  (cytosol)
   Genes: OCPOBL_18265 or OCPOBL_27540
   KEGG R03661; MetaNetX MNXR103208

13. L-Serine:tRNA(Ser) ligase (AMP-forming), EC 6.1.1.11
   ATP + L-Serine + tRNA(Ser) <=> 2 H+ + AMP + PPi + L-Seryl-tRNA(Ser)  (cytosol)
   Genes: OCPOBL_19175
   KEGG R03662; MetaNetX MNXR104350

14. L-Threonine:tRNA(Thr) ligase (AMP-forming), EC 6.1.1.3
   ATP + L-Threonine + tRNA(Thr) <=> 2 H+ + AMP + PPi + L-Threonyl-tRNA(Thr)  (cytosol)
   Genes: OCPOBL_02280 or OCPOBL_26060
   KEGG R03663; MetaNetX MNXR104848

15. L-Tryptophan -tRNA(Trp) ligase (AMP-forming), EC 6.1.1.2
   ATP + L-Tryptophan + tRNA(Trp) => H+ + AMP + PPi + L-Tryptophanyl-tRNA(Trp)  (cytosol)
   Genes: OCPOBL_28765
   KEGG R03664; MetaNetX MNXR104948

16. L-Valine:tRNAVal ligase (AMP-forming), EC 6.1.1.9
   ATP + L-Valine + tRNA(Val) <=> H+ + AMP + PPi + L-Valyl-tRNA(Val)  (cytosol)
   Genes: OCPOBL_18580 or OCPOBL_24420
   KEGG R03665; MetaNetX MNXR105186

17. L-Aspartate:tRNA(Asp) ligase (AMP-forming), EC 6.1.1.23
   ATP + L-Aspartate + tRNA(Asp) <=> H+ + AMP + PPi + L-Aspartyl-tRNA(Asp)  (cytosol)
   Genes: OCPOBL_10790 or OCPOBL_18740
   KEGG R05577; MetaNetX MNXR96101

18. L-Glutamate:tRNA(Glu) ligase (AMP-forming), EC 6.1.1.17
   ATP + L-Glutamate + tRNA-Glu => H+ + AMP + PPi + L-Glutamyl-tRNA-Glu  (cytosol)
   Genes: OCPOBL_03455
   KEGG R05578; MetaNetX MNXR100295

19. Lysyl-tRNA synthetase, EC 6.1.1.6
   ATP + L-Lysine + tRNA(Lys) <=> H+ + AMP + PPi + L-Lysine-tRNA (Lys)  (cytosol)
   Genes: OCPOBL_20465
   KEGG R03658; MetaNetX MNXR101264